SRR9220567.asm1 (Gibbons-Lab/2021_microbiome_course_data): Inorganic polyphosphates metabolism
Organism: an organism or community that the file does not name
3 reactions and 2 genes.
The model file names no subsystems; reactions are grouped by the subsystem or pathway that their identifiers have in BiGG, VMH, KEGG or MetaCyc, so a group may be only a fragment of its pathway.

1. Inorganic diphosphatase (IDPh_1)
   H2O + Diphosphate => 2 Phosphate + H+  (cytosol)
   Genes: k141_486_94

2. Polyphosphate utilization  GDP dependent (PPK50_B)
   47 GDP + Polyphosphate 50 => 47 GTP + Inorganic triphosphate  (cytosol)
   Genes: k141_285_20

3. Polyphosphate kinase  PolyP synthesis (PPK50r)
   47 ATP + Inorganic triphosphate <=> 47 ADP + Polyphosphate 50  (cytosol)
   Genes: k141_285_20

Genes: k141_486_94, k141_285_20